One subsystem of AGORA2 Enterococcus faecium HF50204, a genome-scale metabolic model of Enterococcus faecium HF50204, version 2.01: 57 reactions and 31 genes.

1. Adenylate Kinase, EC 2.7.4.3
   AMP + ATP ⇌ 2 ADP  (cytosol)
   Genes: 1157484.3.347_17.peg

2. Adentylate Kinase (GTP), EC 2.7.4.10, 2.7.4.4
   AMP + GTP ⇌ ADP + GDP  (cytosol)
   Genes: 1157484.3.347_17.peg

3. Adenylate Cyclase, EC 4.6.1.1
   ATP → 3,5-cyclic AMP(1-) + Diphosphate  (cytosol)
   Genes: SSC_RS15580 or SSC_RS15580

4. ADPribose Diphosphatase, EC 3.6.1.13
   ADPribose + H2O → AMP + 2 H+ + alpha-D-Ribose 5-phosphate  (cytosol)
   Genes: SSC_RS07820

5. 3, 5-Bisphosphate Nucleotidase, EC 3.1.3.7, 3.1.3.97
   H2O + adenosine 3,5-bismonophosphate(4-) → AMP + phosphate  (cytosol)

6. ATPcytidine 5-Phosphotransferase, EC 2.7.1.213, 2.7.1.48
   ATP + Cytidine → ADP + CMP + H+  (cytosol)
   Genes: SSC_RS06315

7. cytidine kinase (GTP), EC 2.7.1.213, 2.7.1.48
   Cytidine + GTP → CMP + GDP + H+  (cytosol)
   Genes: SSC_RS06315

8. Cytidylate Kinase (CMP), EC 2.7.4.14, 2.7.4.25
   ATP + CMP ⇌ ADP + CDP  (cytosol)
   Genes: SSC_RS13730

9. adenylate kinase (CTP)
   AMP + CTP ⇌ ADP + CDP  (cytosol)
   Genes: 1157484.3.347_17.peg

10. Nucleoside-Diphosphate Kinase (ATP:CDP), EC 2.7.4.6
   ATP + CDP ⇌ ADP + CTP  (cytosol)
   Genes: SSC_RS08190

11. ribonucleoside-triphosphate reductase (CTP), EC 1.17.4.2
   CTP + Reduced thioredoxin → dCTP + H2O + Oxidized thioredoxin  (cytosol)
   Genes: SSC_RS03435

12. adenylate kinase (dCTP)
   AMP + dCTP ⇌ ADP + dCDP  (cytosol)
   Genes: 1157484.3.347_17.peg

13. Cytidylate Kinase (dCMP), EC 2.7.4.13, 2.7.4.14, 2.7.4.25
   ATP + dCMP ⇌ ADP + dCDP  (cytosol)
   Genes: SSC_RS13730

14. Nucleoside-Diphosphate Kinase (ATP:dCDP), EC 2.7.4.6
   ATP + dCDP ⇌ ADP + dCTP  (cytosol)
   Genes: SSC_RS08190

15. Ribonucleoside-Diphosphate Reductase (CDP), EC 1.17.4.1
   CDP + Reduced thioredoxin → dCDP + H2O + Oxidized thioredoxin  (cytosol)
   Genes: SSC_RS15380 and SSC_RS08280 and SSC_RS15385

16. Deoxyadenosine Kinase, EC 2.7.1.145, 2.7.1.74, 2.7.1.76
   ATP + 2-deoxyadenosine → ADP + dAMP(2-) + H+  (cytosol)
   Genes: (SSC_RS08150 or SSC_RS07480 or SSC_RS06510) and (SSC_RS08150 or SSC_RS07480 or SSC_RS06510)

17. ATP:AMP Phosphotransferase Ec:2.7.4.11
   ATP + dAMP(2-) ⇌ ADP + dADP  (cytosol)
   Genes: SSC_RS05890

18. adenylate kinase (dATP)
   AMP + dATP ⇌ ADP + dADP  (cytosol)
   Genes: 1157484.3.347_17.peg

19. guanylate kinase (GMPdATP), EC 2.7.4.8
   dATP + GMP ⇌ dADP + GDP  (cytosol)
   Genes: SSC_RS12235 or SSC_RS10395

20. Nucleoside-Diphosphate Kinase (ATP:dADP), EC 2.7.4.6
   ATP + dADP ⇌ ADP + dATP  (cytosol)
   Genes: SSC_RS08190

21. Deoxyuridine Kinase (ATP:Deoxyuridine), EC 2.7.1.145, 2.7.1.21
   ATP + Deoxyuridine → ADP + dUMP + H+  (cytosol)
   Genes: SSC_RS14950

22. Thymidylate Synthase, EC 2.1.1.45
   dUMP + 5,10-Methylenetetrahydrofolate → 7,8-Dihydrofolate + dTMP  (cytosol)
   Genes: 1157484.3.1991_20.peg

23. DTMP Kinase, EC 2.7.4.12, 2.7.4.13, 2.7.4.9
   ATP + dTMP → ADP + dTDP  (cytosol)
   Genes: SSC_RS03395

24. adenylate kinase (dTTP)
   AMP + dTTP ⇌ ADP + dTDP  (cytosol)
   Genes: 1157484.3.347_17.peg

25. Nucleoside-Diphosphate Kinase (ATP:dTDP), EC 2.7.4.6
   ATP + dTDP ⇌ ADP + dTTP  (cytosol)
   Genes: SSC_RS08190

26. Deoxyuridine Phosphorylase, EC 2.4.2.1, 2.4.2.2, 2.4.2.3, 2.4.2.4
   Deoxyuridine + phosphate ⇌ 2-Deoxy-D-ribose 1-phosphate + uracil  (cytosol)
   Genes: (SSC_RS05735 or SSC_RS05740) or SSC_RS05695

27. Nucleoside-Diphosphate Kinase (ATP:GDP), EC 2.7.4.6
   ATP + GDP ⇌ ADP + GTP  (cytosol)
   Genes: SSC_RS08190

28. Nucleoside-Diphosphate Kinase (ATP:UDP), EC 2.7.4.6
   ATP + UDP ⇌ ADP + UTP  (cytosol)
   Genes: 1157484.3.848_16.peg

29. CTP Synthase (NH3), EC 6.3.4.2
   ATP + Ammonium + UTP → ADP + CTP + 2 H+ + phosphate  (cytosol)
   Genes: SSC_RS14325

30. UTPcytidine 5-phosphotransferase, EC 2.7.1.48
   Cytidine + UTP → CMP + H+ + UDP  (cytosol)
   Genes: SSC_RS06315

31. ribonucleoside-triphosphate reductase (UTP), EC 1.17.4.2
   Reduced thioredoxin + UTP → dUTP + H2O + Oxidized thioredoxin  (cytosol)
   Genes: SSC_RS03435

32. adenylate kinase (dUTP)
   AMP + dUTP ⇌ ADP + dUDP  (cytosol)
   Genes: 1157484.3.347_17.peg

33. Nucleoside-Diphosphate Kinase (ATP:dUDP), EC 2.7.4.6
   ATP + dUDP ⇌ ADP + dUTP  (cytosol)
   Genes: SSC_RS08190

34. Uridine triphosphate:AMP phosphotransferase, EC 2.7.4.10
   AMP + UTP ⇌ ADP + UDP  (cytosol)
   Genes: 1157484.3.347_17.peg

35. Purine-Nucleoside Phosphorylase (Adenosine), EC 2.4.2.1
   Adenosine + phosphate ⇌ Adenine + alpha-D-Ribose 1-phosphate  (cytosol)
   Genes: SSC_RS05735 or SSC_RS05740

36. adenine deaminase, EC 3.5.4.2
   Adenine + H2O + H+ → Hypoxanthine + Ammonium  (cytosol)
   Genes: SSC_RS15770

37. Purine-Nucleoside Phosphorylase (Xanthosine), EC 2.4.2.-, 2.4.2.1
   phosphate + xanthosine ⇌ alpha-D-Ribose 1-phosphate + Xanthine  (cytosol)
   Genes: SSC_RS05735 or SSC_RS05740

38. Ribonucleoside-Diphosphate Reductase (ADP), EC 1.17.4.1
   ADP + Reduced thioredoxin → dADP + H2O + Oxidized thioredoxin  (cytosol)
   Genes: SSC_RS15385 and SSC_RS08280 and SSC_RS15380

39. Ribonucleoside-Diphosphate Reductase (GDP), EC 1.17.4.1
   GDP + Reduced thioredoxin → dGDP + H2O + Oxidized thioredoxin  (cytosol)
   Genes: SSC_RS08280 and SSC_RS15380 and SSC_RS15385

40. adenylate kinase (dGTP)
   AMP + dGTP ⇌ ADP + dGDP  (cytosol)
   Genes: 1157484.3.347_17.peg

41. Deoxyguanylate Kinase (dGMP:ATP), EC 2.7.4.12, 2.7.4.13, 2.7.4.8
   ATP + dGMP ⇌ ADP + dGDP  (cytosol)
   Genes: SSC_RS10395 or SSC_RS12235

42. Nucleoside-Diphosphate Kinase (ATP:dGDP), EC 2.7.4.6
   ATP + dGDP ⇌ ADP + dGTP  (cytosol)
   Genes: SSC_RS08190

43. Nucleoside triphosphate tripolyhydrolase, EC 3.1.5.1
   dGTP + H2O → Deoxyguanosine + triphosphate(5-)  (cytosol)
   Genes: SSC_RS08765

44. ATP:Deoxyguanosine 5-Phosphotransferase, EC 2.7.1.113
   ATP + Deoxyguanosine → ADP + dGMP + H+  (cytosol)
   Genes: (SSC_RS06510 or SSC_RS07480 or SSC_RS08150) and (SSC_RS06510 or SSC_RS07480 or SSC_RS08150)

45. adenylate kinase (Inorganic triphosphate), EC 2.7.4.3
   AMP + triphosphate(5-) ⇌ ADP + Diphosphate  (cytosol)
   Genes: SSC_RS05890

46. Ribonucleoside-Diphosphate Reductase (UDP), EC 1.17.4.1
   Reduced thioredoxin + UDP → dUDP + H2O + Oxidized thioredoxin  (cytosol)
   Genes: SSC_RS15385 and SSC_RS08280 and SSC_RS15380

47. ribonucleoside-triphosphate reductase (ATP), EC 1.17.4.2
   ATP + Reduced thioredoxin → dATP + H2O + Oxidized thioredoxin  (cytosol)
   Genes: SSC_RS03435

48. ribonucleoside-triphosphate reductase (GTP), EC 1.17.4.2
   GTP + Reduced thioredoxin → dGTP + H2O + Oxidized thioredoxin  (cytosol)
   Genes: SSC_RS03435

49. Thymidine Kinase (ATP:Thymidine), EC 2.7.1.145, 2.7.1.21
   ATP + Thymidine → ADP + dTMP + H+  (cytosol)
   Genes: SSC_RS14950

50. uridylate kinase (UMP), EC 2.7.4.22
   ATP + UMP → ADP + UDP  (cytosol)
   Genes: 1157484.3.1416_15.peg

51. Adenylosuccinate Synthase, EC 6.3.4.4
   L-aspartate + GTP + IMP → N6-(1,2-Dicarboxyethyl)-AMP + GDP + 2 H+ + phosphate  (cytosol)
   Genes: 1157484.3.290.peg

52. ITPcytidine 5-phosphotransferase, EC 2.7.4.14
   Cytidine + ITP(3-) → CMP + H+ + IDP(3-)  (cytosol)
   Genes: SSC_RS13730

53. Nucleoside-Diphosphate Kinase (ATP:IDP), EC 2.7.4.6
   ATP + IDP(3-) ⇌ ADP + ITP(3-)  (cytosol)
   Genes: SSC_RS08190

54. Guanylate Kinase (GMP:ATP), EC 2.7.4.8
   ATP + GMP ⇌ ADP + GDP  (cytosol)
   Genes: SSC_RS10395 or SSC_RS12235

55. GMP Reductase, EC 1.7.1.7
   GMP + 2 H+ + NADPH → IMP + NADP+ + Ammonium  (cytosol)
   Genes: 1157484.3.1890.peg

56. IMP Dehydrogenase, EC 1.1.1.205
   H2O + IMP + NAD+ → H+ + NADH + Xanthosine 5-phosphate  (cytosol)
   Genes: 1157484.3.303_19.peg

57. GMP Synthase, EC 6.3.5.2
   ATP + L-glutamine + H2O + Xanthosine 5-phosphate → AMP + L-glutamate + GMP + 2 H+ + Diphosphate  (cytosol)
   Genes: 1157484.3.264_17.peg

Subsystem: Nucleotide interconversion